Chloroalkane and chloroalkene degradation - Alteromonas macleodii Black Sea 11
KEGG pathway amk00625
Organism: Alteromonas macleodii Black Sea 11 (Prokaryotes > Bacteria > other Gammaproteobacteria > Alteromonas)
Projected from a reference pathway through KEGG orthologs, so not all of it need apply to this organism.
Class: Metabolism > Xenobiotics biodegradation and metabolism

Reactions:
  1,2-Dichloroethane => 2-Chloroethanol. 1,2-Dichloroethane + H2O <=> 2-Chloroethanol + Hydrochloric acid (R05284, EC 3.8.1.5). Catalysed by haloalkane dehalogenase: AMBLS11_07975.
  2-Chloroethanol => Chloroacetaldehyde. 2-Chloroethanol + 2 Ferricytochrome c <=> Chloroacetaldehyde + 2 Ferrocytochrome c + 2 H+ (R05285, EC 1.1.2.8). Catalysed by alcohol dehydrogenase (cytochrome c): AMBLS11_15210.
  Chloroacetaldehyde => Chloroacetic acid. Chloroacetaldehyde + NAD+ + H2O <=> Chloroacetic acid + NADH + H+ (R05286, EC 1.2.1.3). Catalysed by aldehyde dehydrogenase (NAD+): AMBLS11_02405.
  Chloroacetic acid => Glycolate. Chloroacetic acid + H2O <=> Glycolate + Hydrochloric acid (R05287, EC 3.8.1.2). Catalysed by 2-haloacid dehalogenase: AMBLS11_01585.
  trans-1,3-Dichloropropene => trans-3-Chloro-2-propene-1-ol. trans-1,3-Dichloropropene + H2O <=> trans-3-Chloro-2-propene-1-ol + Hydrochloric acid (R05367, EC 3.8.1.5). Catalysed by haloalkane dehalogenase: AMBLS11_07975.
  trans-3-Chloro-2-propene-1-ol => trans-3-Chloroallyl aldehyde. trans-3-Chloro-2-propene-1-ol + NAD+ <=> trans-3-Chloroallyl aldehyde + NADH + H+ (R05233, EC 1.1.1.1). Catalysed by S-(hydroxymethyl)glutathione dehydrogenase / alcohol dehydrogenase: AMBLS11_14350.
  trans-3-Chloroallyl aldehyde => trans-3-Chloroacrylic acid. trans-3-Chloroallyl aldehyde + H2O <=> trans-3-Chloroacrylic acid + 2 H+ (R05237, EC 1.2.1.3). Catalysed by aldehyde dehydrogenase (NAD+): AMBLS11_02405.
  cis-1,3-Dichloropropene => cis-3-Chloro-2-propene-1-ol. cis-1,3-Dichloropropene + H2O <=> cis-3-Chloro-2-propene-1-ol + Hydrochloric acid (R05368, EC 3.8.1.5). Catalysed by haloalkane dehalogenase: AMBLS11_07975.
  cis-3-Chloro-2-propene-1-ol => cis-3-Chloroallyl aldehyde. cis-3-Chloro-2-propene-1-ol + NAD+ <=> cis-3-Chloroallyl aldehyde + NADH + H+ (R05234, EC 1.1.1.1). Catalysed by S-(hydroxymethyl)glutathione dehydrogenase / alcohol dehydrogenase: AMBLS11_14350.
  cis-3-Chloroallyl aldehyde => cis-3-Chloroacrylic acid. cis-3-Chloroallyl aldehyde + H2O <=> cis-3-Chloroacrylic acid + 2 H+ (R05238, EC 1.2.1.3). Catalysed by aldehyde dehydrogenase (NAD+): AMBLS11_02405.
